Pathway: Base excision repair - Wolbachia endosymbiont of Anopheles demeilloni
KEGG pathway wep03410
Organism: Wolbachia endosymbiont of Anopheles demeilloni (Prokaryotes > Bacteria > Alphaproteobacteria > Wolbachia)
The steps and any description are KEGG's general ones. This genome's genes are matched to them by orthology.
Class: Genetic Information Processing > Replication and repair

Genes
nth (JSQ73_002445): endonuclease III [K10773; EC 3.2.2.-, 4.2.99.18]
JSQ73_004735: DNA-3-methyladenine glycosylase [K03652; EC 3.2.2.21]
mutM (JSQ73_004660): bifunctional DNA-formamidopyrimidine glycosylase/DNA-(apurinic or apyrimidinic site) lyase [K10563; EC 3.2.2.23, 4.2.99.18]
JSQ73_004470: uracil-DNA glycosylase [K21929; EC 3.2.2.27]
xth (JSQ73_005575): exodeoxyribonuclease III [K01142; EC 3.1.11.2]
recJ (JSQ73_003405): single-stranded-DNA-specific exonuclease RecJ [K07462; EC 3.1.-.-]
ligA (JSQ73_006515): NAD-dependent DNA ligase LigA [K01972; EC 6.5.1.2]
